One subsystem of Gut microbiome atlas model msp_0970, a genome-scale metabolic model of Collinsella bouchesdurhonensis (metagenomic species pangenome msp_0970): 14 reactions.
The model file names no subsystems; reactions are grouped by the subsystem or pathway that their identifiers have in BiGG, VMH, KEGG or MetaCyc, so a group may be only a fragment of its pathway.

reaction | equation | compartment | EC | gene rule | PMID
L-2-Aminoadipate:2-oxoglutarate aminotransferase | 2-Oxoglutarate + L-2-Aminoadipate <-> L-Glutamate + 2-Oxoadipate | cytosol | 2.6.1.39 | - | -
Acetyl-L,L-diaminopimelate aminotransferase | 2-Oxoglutarate + N-acetyl-LL-2,6-diaminopimelate <-> L-Glutamate + L-2-Acetamido-6-oxopimelate | cytosol | 2.6.1.- | - | -
N-Succinyl-L-2,6-diaminoheptanedioate:2-ocoglytarate | 2-Oxoglutarate + N-Succinyl-L-2,6-diaminopimelate <-> L-Glutamate + N-Succinyl-L-2-amino-6-oxopimelate | cytosol | 2.6.1.17 | - | -
Succinyl-CoA:2,3,4,5-tetrahydropyridine-2,6-dicarboxylate | CoA + N-Succinyl-L-2-amino-6-oxopimelate -> H2O + Succinyl-CoA + tetrahydrodipicolinate | cytosol | 2.3.1.117 | - | -
2,3,4,5-Tetrahydrodipicolinate:NAD+ oxidoreductase | NAD + tetrahydrodipicolinate <-> NADH + H+ + Dihydrodipicolinate | cytosol | 1.3.1.26 | - | -
2,3,4,5-Tetrahydrodipicolinate:NADP+ oxidoreductase | NADP + tetrahydrodipicolinate <-> NADPH + H+ + Dihydrodipicolinate | cytosol | 1.3.1.26 | - | -
Acetyl-CoA:L-2,3,4,5-tetrahydrodipicolinate N2-acetyltransferase | H2O + Acetyl-CoA + tetrahydrodipicolinate <-> CoA + L-2-Acetamido-6-oxopimelate | cytosol | 2.3.1.89 | - | -
N6-Acetyl-LL-2,6-diaminoheptanedioate amidohydrolase | H2O + N-acetyl-LL-2,6-diaminopimelate -> Acetate + LL-2,6-Diaminopimelate | cytosol | 3.5.1.47 | - | -
N-Succinyl-LL-2,6-diaminoheptanedioate amidohydrolase | H2O + N-Succinyl-L-2,6-diaminopimelate <-> Succinate + LL-2,6-Diaminopimelate | cytosol | 3.5.1.18 | - | -
LL-2,6-Diaminoheptanedioate 2-epimerase | LL-2,6-Diaminopimelate <-> meso-2,6-Diaminopimelate | cytosol | 5.1.1.7 | - | -
meso-2,6-Diaminoheptanedioate carboxy-lyase | H+ + meso-2,6-Diaminopimelate -> CO2 + L-Lysine | cytosol | 4.1.1.20 | - | -
UDP-N-acetylmuramoyl-L-alanyl-D-glutamate:meso-2,6- | ATP + meso-2,6-Diaminopimelate + UDP-N-acetylmuramoyl-L-alanyl-D-glutamate -> ADP + Phosphate + H+ + UDP-N-acetylmuramoyl-L-alanyl-D-gamma-glutamyl-meso-2-6-diaminopimelate | cytosol | 6.3.2.13 | - | -
UDP-N-acetylmuramoyl-L-alanyl-D-glutamyl-meso-2,6- | ATP + Ala-Ala + UDP-N-acetylmuramoyl-L-alanyl-D-gamma-glutamyl-meso-2-6-diaminopimelate -> ADP + Phosphate + H+ + UDP-N-acetylmuramoyl-L-alanyl-D-glutamyl-6-carboxy-L-lysyl-D-alanyl- D-alanine | cytosol | 6.3.2.10, 6.3.2.15 | - | -
LL-2,6-diaminoheptanedioate:2-oxoglutarate aminotransferase | 2-Oxoglutarate + LL-2,6-Diaminopimelate -> H2O + L-Glutamate + H+ + tetrahydrodipicolinate | cytosol | 2.6.1.83 | - | -

Subsystem: Lysine biosynthesis